One subsystem of Lactobacillus casei strain MJA 12 (Tjmoutinho/Lactobacillus), a genome-scale metabolic model of Lacticaseibacillus casei: 11 reactions and 22 genes.
The model file names no subsystems; reactions are grouped by the subsystem or pathway that their identifiers have in BiGG, VMH, KEGG or MetaCyc, so a group may be only a fragment of its pathway.

reaction | equation | compartment | EC | gene rule | PMID
(R)-Lactate:ferricytochrome-c 2-oxidoreductase | 2 Cytochrome c3+ + D-Lactate <=> Pyruvate + 2 H+ + 2 Cytochrome c2+ | cytosol | 1.1.2.4 | 1582__SBML_DOTWSBML_DOT__peg_._1128 or 1582__SBML_DOTWSBML_DOT__peg_._1967 or 1582__SBML_DOTWSBML_DOT__peg_._2735 | -
Pyruvate:oxygen 2-oxidoreductase (phosphorylating) | O2 + Phosphate + Pyruvate + H+ => CO2 + H2O2 + Acetylphosphate | cytosol | 1.2.3.3 | 1582__SBML_DOTWSBML_DOT__peg_._2088 or 1582__SBML_DOTWSBML_DOT__peg_._2721 | -
(R)-Lactate:NAD+ oxidoreductase | NAD + D-Lactate <=> NADH + Pyruvate + H+ | cytosol | 1.1.1.28 | (1582__SBML_DOTWSBML_DOT__peg_._1128 or 1582__SBML_DOTWSBML_DOT__peg_._1967 or 1582__SBML_DOTWSBML_DOT__peg_._2735) or (1582__SBML_DOTWSBML_DOT__peg_._1128 or 1582__SBML_DOTWSBML_DOT__peg_._1967 or 1582__SBML_DOTWSBML_DOT__peg_._2735) | -
(S)-Lactate:ferricytochrome-c 2-oxidoreductase | 2 Cytochrome c3+ + L-Lactate <=> Pyruvate + 2 H+ + 2 Cytochrome c2+ | cytosol | 1.1.2.3 | 1582__SBML_DOTWSBML_DOT__peg_._1597 or 1582__SBML_DOTWSBML_DOT__peg_._1656 or 1582__SBML_DOTWSBML_DOT__peg_._328 or 1582__SBML_DOTWSBML_DOT__peg_._731 | -
ATP:pyruvate,phosphate phosphotransferase | ATP + Phosphate + Pyruvate <=> PPi + AMP + Phosphoenolpyruvate + 2 H+ | cytosol | 2.7.9.1 | 1582__SBML_DOTWSBML_DOT__peg_._153 | -
Acetyl-CoA:formate C-acetyltransferase | Acetyl-CoA + Formate <=> CoA + Pyruvate | cytosol | 2.3.1.54 | 1582__SBML_DOTWSBML_DOT__peg_._826 or 1582__SBML_DOTWSBML_DOT__peg_._828 | -
oxaloacetate carboxy-lyase (pyruvate-forming) | Oxaloacetate + H+ => CO2 + Pyruvate | cytosol | 1.1.1.38, 1.1.1.40, 4.1.1.112 | 1582__SBML_DOTWSBML_DOT__peg_._1893 or 1582__SBML_DOTWSBML_DOT__peg_._1885 or 1582__SBML_DOTWSBML_DOT__peg_._1886 or 1582__SBML_DOTWSBML_DOT__peg_._914 | -
(S)-lactaldehyde:NAD+ oxidoreductase | H2O + NAD + L-Lactaldehyde <=> NADH + 2 H+ + L-Lactate | cytosol | 1.2.1.-, 1.2.1.21, 1.2.1.22 | 1582__SBML_DOTWSBML_DOT__peg_._3278 | -
(S)-lactate acetaldehyde-lyase (formate-forming) | L-Lactate <=> Formate + Acetaldehyde | cytosol | 4.1.2.36 | 1582__SBML_DOTWSBML_DOT__peg_._2221 or 1582__SBML_DOTWSBML_DOT__peg_._2893 or 1582__SBML_DOTWSBML_DOT__peg_._600 | -
(S)-malate:NAD+ oxidoreductase (decarboxylating) | NAD + L-Malate => NADH + CO2 + Pyruvate | cytosol | 1.1.1.38, 1.1.1.39 | 1582__SBML_DOTWSBML_DOT__peg_._1436 | -
(S)-Malate:NADP+ oxidoreductase(oxaloacetate-decarboxylating) | NADP + L-Malate => NADPH + CO2 + Pyruvate | cytosol | 1.1.1.40 | 1582__SBML_DOTWSBML_DOT__peg_._529 | -

Subsystem: Pyruvate metabolism